Pantothenate and CoA biosynthesis in Chlamydia psittaci Mat116
Subsystem of Path2Models BMID000000142561, a genome-scale metabolic model of Chlamydia psittaci Mat116. It holds 3 reactions and 3 genes.
The model assigns no subsystems; reactions are grouped by the KEGG pathway of their KEGG reaction, so a group may be only a fragment of its pathway. Arrows are two-way because the pipeline did not curate directions.

1. ATP:dephospho-CoA 3'-phosphotransferase, EC 2.7.1.24
   H(+) + CoA + ADP ⇌ ATP + 3'-dephospho-CoA(2-)  (intracellular)
   Genes: AO9_00670

2. CoA:apo-[acyl-carrier-protein] pantetheinephosphotransferase, EC 2.7.8.-, 2.7.8.7
   CoA + apo-[acyl-carrier protein] ⇌ adenosine 3',5'-bisphosphate + holo-[acyl-carrier protein]  (intracellular)
   Genes: AO9_02460

3. L-Valine:2-oxoglutarate aminotransferase, EC 2.6.1.42, 2.6.1.6
   3-methyl-2-oxobutanoate + L-glutamate ⇌ L-valine zwitterion + 2-oxoglutarate  (intracellular)
   Genes: AO9_04360